Clostridium_innocuum_HFG2 (aitorres2/Analysis-of-Metabolic-Interactions-in-a-Synthetic-Consortium-Including-Butyrogenic-Gut-Microbes): propanoate fermentation to 2-methylbutanoate
Organism: [Clostridium] innocuum
47 reactions and 7 genes.

reaction | equation | compartment | EC | gene rule | PMID
Succinyl-CoA:acetyl-CoA C-acyltransferase | CoA + 3-Oxoadipyl-CoA => Acetyl-CoA + Succinyl-CoA | cytosol | 2.3.1.9, 2.3.1.16 | contig_5_40512_41693 or contig_5_39095_40291 | -
acetyl-CoA:propanoyl-CoA 2-C-acetyltransferase | Acetyl-CoA + Propionyl-CoA <=> CoA + 2-Methylacetoacetyl-CoA | cytosol | 2.3.1.9, 2.3.1.16 | contig_5_40512_41693 or contig_5_39095_40291 | -
(2S,3S)-3-hydroxy-2-methylbutanoyl-CoA:NAD+ oxidoreductase | NAD + 2-methyl-3-hydroxy-butyryl-CoA <=> H+ + NADH + 2-Methylacetoacetyl-CoA | cytosol | 1.1.1.178 | - | -
3-hydroxy-2-methylbutyryl-CoA-dehydrogenase | NAD + 3-Hydroxy-2-methyl-butyryl-CoA <=> 2 H+ + NADH + 2-Methylacetoacetyl-CoA | cytosol | 1.1.1.178 | - | -
Acetyl-CoA:propanoate CoA-transferase | Acetyl-CoA + Propionate <=> Acetate + Propionyl-CoA | cytosol | 2.8.3.1 | contig_43_109434_107884 or contig_5_33866_32325 | -
rxn03798 | Acetate + Lactoyl-CoA <=> H+ + L-Lactate + Acetyl-CoA | cytosol | 2.8.3.1 | contig_43_109434_107884 or contig_5_33866_32325 | -
butanoyl-CoA:acetyl-CoA C-butanoyltransferase | Acetyl-CoA + Butyryl-CoA <=> CoA + 3-Oxohexanoyl-CoA | cytosol | 2.3.1.9, 2.3.1.16 | contig_5_40512_41693 or contig_5_39095_40291 | -
Octanoyl-CoA:acetyl-CoA C-acyltransferase | Acetyl-CoA + Octanoyl-CoA <=> CoA + 3-Oxodecanoyl-CoA | cytosol | 2.3.1.9, 2.3.1.16 | contig_5_40512_41693 or contig_5_39095_40291 | -
myristoyl-CoA:acetylCoA C-myristoyltransferase | Acetyl-CoA + Myristoyl-CoA <=> CoA + 3-Oxopalmitoyl-CoA | cytosol | 2.3.1.9, 2.3.1.16 | contig_5_40512_41693 or contig_5_39095_40291 | -
Decanoyl-CoA:acetyl-CoA C-acyltransferase | Acetyl-CoA + Decanoyl-CoA <=> CoA + 3-Oxododecanoyl-CoA | cytosol | 2.3.1.9, 2.3.1.16 | contig_5_40512_41693 or contig_5_39095_40291 | -
Hexanoyl-CoA:acetyl-CoA C-acyltransferase | Acetyl-CoA + Hexanoyl-CoA <=> CoA + 3-Oxooctanoyl-CoA | cytosol | 2.3.1.9, 2.3.1.16 | contig_5_40512_41693 or contig_5_39095_40291 | -
rxn03796 | CoA + Benzoyl acetyl-CoA <=> H+ + Acetyl-CoA + Benzoyl-CoA | cytosol | 2.3.1.9, 2.3.1.16 | contig_5_40512_41693 or contig_5_39095_40291 | -
Acyl-CoA:acetyl-CoA C-acyltransferase | Acetyl-CoA + Acyl-CoA <=> CoA + 3-Oxoacyl-CoA | cytosol | 2.3.1.9, 2.3.1.16 | contig_5_40512_41693 or contig_5_39095_40291 | -
Lauroyl-CoA:acetyl-CoA C-acyltransferase | Acetyl-CoA + Lauroyl-CoA <=> CoA + 3-Oxotetradecanoyl-CoA | cytosol | 2.3.1.9, 2.3.1.16 | contig_5_40512_41693 or contig_5_39095_40291 | -
rxn07681 | Acetyl-CoA + OPC6-CoA <=> CoA + 3-Oxo-OPC8-CoA | cytosol | 2.3.1.9, 2.3.1.16 | contig_5_40512_41693 or contig_5_39095_40291 | -
rxn07685 | Acetyl-CoA + OPC4-CoA <=> CoA + 3-Oxo-OPC6-CoA | cytosol | 2.3.1.9, 2.3.1.16 | contig_5_40512_41693 or contig_5_39095_40291 | -
rxn07689 | Acetyl-CoA + (+)-7-Isojasmonic acid CoA <=> CoA + 3-Oxo-OPC4-CoA | cytosol | 2.3.1.9, 2.3.1.16 | contig_5_40512_41693 or contig_5_39095_40291 | -
rxn07727 | Acetyl-CoA + (4Z,7Z,10Z,13Z,16Z,19Z)-Docosahexaenoyl-CoA <=> CoA + (6Z,9Z,12Z,15Z,18Z,21Z)-3-Oxotetracosahexa-6,9,12,15,18,21-enoyl-CoA | cytosol | 2.3.1.9, 2.3.1.16 | contig_5_40512_41693 or contig_5_39095_40291 | -
rxn07743 | Acetyl-CoA + (4Z,7Z,10Z,13Z,16Z)-Docosapentaenoyl-CoA <=> CoA + (6Z,9Z,12Z,15Z,18Z)-3-Oxotetracosapenta-6,9,12,15,18-enoyl-CoA | cytosol | 2.3.1.9, 2.3.1.16 | contig_5_40512_41693 or contig_5_39095_40291 | -
7-methyl-3-oxo-6-octenoyl-CoA:acetyl-CoA C-acyltransferase | CoA + 7-Methyl-3-oxo-6-octenoyl-CoA <=> Acetyl-CoA + 5-Methylhex-4-enoyl-CoA | cytosol | 2.3.1.9, 2.3.1.16 | contig_5_40512_41693 or contig_5_39095_40291 | -
3-methylcrotonyl-CoA:acetyl-CoA C-acyltransferase | CoA + 5-Methyl-3-oxo-4-hexenoyl-CoA <=> H+ + Acetyl-CoA + Dimethylacryloyl-CoA | cytosol | 2.3.1.9, 2.3.1.16 | contig_5_40512_41693 or contig_5_39095_40291 | -
3-Hydroxyisopentyl-CoA hydro-lyase | 3-Hydroxyisovaleryl-CoA <=> H2O + H+ + Dimethylacryloyl-CoA | cytosol | 4.2.1.17 | contig_5_34738_33959 | -
lactoyl-CoA:propanoate CoA-transferase | Propionate + Lactoyl-CoA <=> H+ + L-Lactate + Propionyl-CoA | cytosol | 2.8.3.1 | contig_43_109434_107884 or contig_5_33866_32325 | -
3-Hydroxypropionyl-CoA hydro-lyase | 3-Hydroxypropanoyl-CoA <=> H2O + Acrylyl-CoA | cytosol | 4.2.1.116 | contig_5_34738_33959 | -
(S)-3-Hydroxydodecanoyl-CoA hydro-lyase | (S)-3-Hydroxydodecanoyl-CoA <=> H2O + (2E)-Dodecenoyl-CoA | cytosol | 4.2.1.17 | contig_5_34738_33959 | -
(2S,3S)-3-Hydroxy-2-methylbutanoyl-CoA hydro-liase | 2-methyl-3-hydroxy-butyryl-CoA <=> H2O + Tiglyl-CoA | cytosol | 4.2.1.17 | contig_5_34738_33959 | -
2-methyl-branched-chain-acyl-CoA:NAD+ 2-oxidoreductase | H+ + NADH + Tiglyl-CoA => NAD + 2-Methylbutyryl-CoA | cytosol | 1.3.8.5, 1.3.1.52 | contig_11_42352_43485 or contig_5_38749_37613 | -
Enoyl-CoA-hydratase-1 | H2O + H+ + Tiglyl-CoA <=> 3-Hydroxy-2-methyl-butyryl-CoA | cytosol | 4.2.1.17 | contig_5_34738_33959 | -
(S)-3-Hydroxyisobutyryl-CoA hydro-lyase | H2O + Methacrylyl-CoA <=> (S)-3-Hydroxyisobutyryl-CoA | cytosol | 4.2.1.17 | contig_5_34738_33959 | -
(S)-3-Hydroxyhexadecanoyl-CoA hydro-lyase | (S)-3-Hydroxyhexadecanoyl-CoA <=> H2O + (2E)-Hexadecenoyl-CoA | cytosol | 4.2.1.17 | contig_5_34738_33959 | -
(S)-3-Hydroxytetradecanoyl-CoA hydro-lyase | (S)-3-Hydroxytetradecanoyl-CoA <=> H2O + (2E)-Tetradecenoyl-CoA | cytosol | 4.2.1.17 | contig_5_34738_33959 | -
(S)-Hydroxydecanoyl-CoA hydro-lyase | (S)-Hydroxydecanoyl-CoA <=> H2O + (2E)-Decenoyl-CoA | cytosol | 4.2.1.17 | contig_5_34738_33959 | -
(S)-Hydroxyoctanoyl-CoA hydro-lyase | (S)-Hydroxyoctanoyl-CoA <=> H2O + (2E)-Octenoyl-CoA | cytosol | 4.2.1.17 | contig_5_34738_33959 | -
(S)-Hydroxyhexanoyl-CoA hydro-lyase | (S)-Hydroxyhexanoyl-CoA <=> H2O + (2E)-Hexenoyl-CoA | cytosol | 4.2.1.17 | contig_5_34738_33959 | -
acetyl-CoA C-acyltransferase, putative / 3-ketoacyl-CoA thiolase, putative | CoA + 3alpha,7alpha-Dihydroxy-5beta-24-oxocholestanoyl-CoA => Propionyl-CoA + Chenodeoxyglycocholoyl-CoA | cytosol | 2.3.1.9, 2.3.1.16 | contig_5_40512_41693 or contig_5_39095_40291 | -
cis-2-Methyl-5-isopropylhexa-2,5-dienoyl-CoA hydro-lyase | H2O + cis-2-Methyl-5-isopropylhexa-2,5-dienoyl-CoA <=> 3-Hydroxy-2,6-dimethyl-5-methylene-heptanoyl-CoA | cytosol | 4.2.1.17 | contig_5_34738_33959 | -
trans-2-Methyl-5-isopropylhexa-2,5-dienoyl-CoA hydro-lyase | H2O + trans-2-Methyl-5-isopropylhexa-2,5-dienoyl-CoA <=> 3-Hydroxy-2,6-dimethyl-5-methylene-heptanoyl-CoA | cytosol | 4.2.1.17 | contig_5_34738_33959 | -
(3S)-3-hydroxyacyl-CoA hydro-lyase | H2O + 5-Carboxy-2-pentenoyl-CoA <=> H+ + (3S)-3-Hydroxyadipyl-CoA | cytosol | 4.2.1.17 | contig_5_34738_33959 | -
(3S)-3-Hydroxyacyl-CoA hydro-lyase | (S)-3-Hydroxyacyl-CoA <=> H2O + trans-2-Enoyl-CoA | cytosol | 4.2.1.17 | contig_5_34738_33959 | -
(3R)-3-Hydroxyacyl-CoA hydro-lyase | (R)-3-Hydroxyacyl-CoA <=> H2O + cis-2,3-Dehydroacyl-CoA | cytosol | 4.2.1.17 | contig_5_34738_33959 | -
rxn07679 | 3-Hydroxy-OPC8-CoA <=> H2O + trans-2-Enoyl-OPC8-CoA | cytosol | 4.2.1.17 | contig_5_34738_33959 | -
rxn07683 | 3-Hydroxy-OPC6-CoA <=> H2O + trans-2-Enoyl-OPC6-CoA | cytosol | 4.2.1.17 | contig_5_34738_33959 | -
rxn07687 | 3-Hydroxy-OPC4-CoA <=> H2O + trans-2-Enoyl-OPC4-CoA | cytosol | 4.2.1.17 | contig_5_34738_33959 | -
3-hydroxy-5-methylhex-4-enoyl-CoA hydro-lyase | H2O + (2E)-5-Methylhexa-2,4-dienoyl-CoA <=> 3-Hydroxy-5-methylhex-4-enoyl-CoA | cytosol | 4.2.1.17 | contig_5_34738_33959 | -
3-hydroxyacyl-CoA dehydratase (3-hydroxyoctadecanoyl-CoA) | (S)-3-Hydroxyoctadecanoyl-CoA <=> H2O + (2E)-Octadecenoyl-CoA | cytosol | 4.2.1.17 | contig_5_34738_33959 | -
3-ketoacyl-CoA thiolase | CoA + 3-Oxostearoyl-CoA => H+ + Acetyl-CoA + Palmitoyl-CoA | cytosol | 2.3.1.9, 2.3.1.16 | contig_5_40512_41693 or contig_5_39095_40291 | -
Enoyl-CoA hydratase | H2O + H+ + Methacrylyl-CoA <=> 3-Hydroxyisobutyryl-CoA | cytosol | 4.2.1.17 | contig_5_34738_33959 | -

Genes: contig_5_40512_41693, contig_5_39095_40291, contig_43_109434_107884, contig_5_33866_32325, contig_5_34738_33959, contig_11_42352_43485, contig_5_38749_37613